A KEGG organism pathway
Organism: Anaplasma marginale Dawn (Prokaryotes > Bacteria > Alphaproteobacteria > Anaplasma)
The steps and any description are KEGG's general ones. This genome's genes are matched to them by orthology.

[Genes]
  U370_04015: serine protease [K04771; EC 3.4.21.107]
  U370_03880: membrane protein [K12340]

This pathway is Cationic antimicrobial peptide (CAMP) resistance - Anaplasma marginale Dawn.
KEGG pathway amw01503
Class: Human Diseases > Drug resistance: antimicrobial
